1-Acyl-sn-glycero-3-phosphoethanolamine (N-C18:0) metabolism (SMP0679481)

Organism: Dysgonomonas gadei ATCC BAA-286
Category: Metabolite Pathway / Metabolic
Propagated by homology from SMP0653491

Description:
The metabolism of 1-Acyl-sn-glycero-3-phosphoethanolamine compounds represents a tightly coordinated sequence of biosynthetic and degradative processes that connect lipid metabolism with central carbon pathways such as glycolysis. The pathway typically begins with the formation of glycerol 3-phosphate, generated through the NADPH-dependent reduction of dihydroxyacetone phosphate (DHAP) by glycerol-3-phosphate dehydrogenase, linking the lipid pathway to glycolytic intermediates. This glycerol 3-phosphate then serves as a foundational scaffold for phospholipid biosynthesis. In the first acylation step, glycerol-3-phosphate acyltransferase transfers an acyl group from a corresponding acyl-CoA (such as lauroyl-, myristoyl-, or palmitoyl-CoA) to the sn-1 position, producing a lysophosphatidic acid (LysoPA) species. A second acyl chain, typically unsaturated, is added at the sn-2 position by 1-acylglycerol-3-phosphate O-acyltransferase, forming a fully acylated phosphatidic acid (PA). This PA is then activated by CDP-diglyceride synthetase using cytidine triphosphate (CTP) to yield CDP-diacylglycerol (CDP-DG), a key intermediate in the biosynthesis of phospholipids. Through the action of phosphatidylserine synthase, L-serine is incorporated to form phosphatidylserine (PS), which is subsequently decarboxylated by phosphatidylserine decarboxylase to produce phosphatidylethanolamine (PE). This PE can then undergo N-acylation of its ethanolamine headgroup, catalyzed by phospholipase A1, which transfers an additional acyl group (often saturated) from an acyl-CoA to form 1-Acyl-sn-glycero-3-phosphoethanolamine (N-acyl-PE). At this point, the N-acyl-PE molecule may function as a membrane-associated signaling or structural lipid. However, it can also be routed back into central metabolism. Glycerophosphoryl diester phosphodiesterase hydrolyzes the compound to yield 1-acyl-sn-glycerol 3-phosphate, ethanolamine, and a proton. The liberated ethanolamine is further catabolized by ethanolamine ammonia-lyase, which converts it into acetaldehyde and ammonia. Acetaldehyde is then oxidized by acetaldehyde dehydrogenase in the presence of NAD⁺ and Coenzyme A to form acetyl-CoA, a core metabolic intermediate that feeds directly into the TCA cycle or glycolysis via the acetyl-CoA.